One subsystem of EMBL GEMs Oscillibacter ruminantium GH1, a genome-scale metabolic model of Oscillibacter ruminantium GH1: 14 reactions and 14 genes.
The model file names no subsystems; reactions are grouped by the subsystem or pathway that their identifiers have in BiGG, VMH, KEGG or MetaCyc, so a group may be only a fragment of its pathway.

1. N-Formyl-L-glutamate amidohydrolase, EC 3.5.1.68
   H2O + N-Formyl-L-glutamate → Formate + L-Glutamate + 2 H+  (cytosol)

2. Histidinol-phosphate transaminase, EC 2.6.1.9
   L-Glutamate + 3-(Imidazol-4-yl)-2-oxopropyl phosphate → 2-Oxoglutarate + L-Histidinol phosphate  (cytosol)
   Genes: WP_040659067.1

3. Histidinol-phosphatase, EC 3.1.3.15
   H2O + L-Histidinol phosphate → L-Histidinol + Phosphate  (cytosol)
   Genes: WP_040660464.1

4. Histidinol dehydrogenase, EC 1.1.1.23
   H2O + L-Histidinol + 2 Nicotinamide adenine dinucleotide → 3 H+ + L-Histidine + 2 Nicotinamide adenine dinucleotide - reduced  (cytosol)
   Genes: WP_040659066.1

5. Histidase r, EC 4.3.1.3
   L-Histidine → Ammonium + Urocanate  (cytosol)
   Genes: WP_040661571.1 or WP_040662967.1

6. Urocanase, EC 4.2.1.49
   H2O + Urocanate → 4-Imidazolone-5-propanoate  (cytosol)
   Genes: WP_040658945.1

7. Imidazolonepropionase, EC 3.5.2.7
   H2O + 4-Imidazolone-5-propanoate → H+ + N-Formimidoyl-L-glutamate  (cytosol)
   Genes: WP_040658946.1

8. Phosphoribosylpyrophosphate synthetase, EC 2.7.6.1
   ATP + Alpha-D-Ribose 5-phosphate ⇌ AMP + H+ + 5-Phospho-alpha-D-ribose 1-diphosphate  (cytosol)
   Genes: WP_040660019.1

9. ATP phosphoribosyltransferase, EC 2.4.2.17
   ATP + 5-Phospho-alpha-D-ribose 1-diphosphate → Diphosphate + 1-(5-Phosphoribosyl)-ATP  (cytosol)
   Genes: WP_040659064.1

10. Phosphoribosyl-ATP pyrophosphatase, EC 3.6.1.31
   H2O + 1-(5-Phosphoribosyl)-ATP → H+ + Diphosphate + 1-(5-Phosphoribosyl)-AMP  (cytosol)
   Genes: WP_040659078.1

11. Phosphoribosyl-AMP cyclohydrolase, EC 3.5.4.19
   H2O + 1-(5-Phosphoribosyl)-AMP → 1-(5-Phosphoribosyl)-5-[(5-phosphoribosylamino)methylideneamino]imidazole-4-carboxamide  (cytosol)
   Genes: WP_040659078.1

12. 1-(5-phosphoribosyl)-5-[(5-phosphoribosylamino)methylideneamino)imidazole-4-carboxamide isomerase, EC 5.3.1.16
   1-(5-Phosphoribosyl)-5-[(5-phosphoribosylamino)methylideneamino]imidazole-4-carboxamide ⇌ 5-[(5-phospho-1-deoxyribulos-1-ylamino)methylideneamino]-1-(5-phosphoribosyl)imidazole-4-carboxamide  (cytosol)
   Genes: WP_040659073.1

13. Imidazole-glycerol-3-phosphate synthase, EC 4.1.3.-
   L-Glutamine + 5-[(5-phospho-1-deoxyribulos-1-ylamino)methylideneamino]-1-(5-phosphoribosyl)imidazole-4-carboxamide → 5-Amino-1-(5-Phospho-D-ribosyl)imidazole-4-carboxamide + D-erythro-1-(Imidazol-4-yl)glycerol 3-phosphate + L-Glutamate + H+  (cytosol)
   Genes: WP_040659076.1 or (WP_040659071.1 and WP_040659076.1)

14. Imidazoleglycerol-phosphate dehydratase, EC 4.2.1.19
   D-erythro-1-(Imidazol-4-yl)glycerol 3-phosphate → H2O + 3-(Imidazol-4-yl)-2-oxopropyl phosphate  (cytosol)
   Genes: WP_040659069.1

Subsystem: Histidine metabolism